One subsystem of B_wexlerae (DriesClose/Validation-PaRMMoSaHN), a genome-scale metabolic model of an organism or community that the file does not name: 20 reactions and 1 gene.

reaction | equation | compartment | EC | gene rule | PMID
UDPglucuronate beta-D-glucuronosyltransferase(acceptor-unspecific) | UDPglucuronate + Estrone ⇌ UDP + Estrone glucuronide | cytosol | 2.4.1.17 | KMAKEL_19580 | -
UDPglucuronate beta-D-glucuronosyltransferase(acceptor-unspecific) | 2 H+ + 2 UDPglucuronate + Bilirubin → 2 UDP + Bilirubin-bisglucuronoside | cytosol | 2.4.1.17 | KMAKEL_19580 | -
UDPglucuronate beta-D-glucuronosyltransferase(acceptor-unspecific) | UDPglucuronate + Androsterone ⇌ UDP + Androsterone glucuronide | cytosol | 2.4.1.17 | KMAKEL_19580 | -
17beta-hydroxysteroid UDP-glucuronosyltransferase | Testosterone + UDPglucuronate ⇌ UDP + Testosterone glucuronide | cytosol | 2.4.1.17 | KMAKEL_19580 | -
rxn02078 | H+ + Tretin M + UDPglucuronate → UDP + Retinoyl glucuronide | cytosol | 2.4.1.17 | KMAKEL_19580 | -
UDPglucuronate beta-D-glucuronosyltransferase(acceptor-unspecific) | UDPglucuronate + Estradiol ⇌ UDP + Estradiol-17beta 3-glucuronide | cytosol | 2.4.1.17 | KMAKEL_19580 | -
UDPglucuronate beta-D-glucuronosyltransferase(acceptor-unspecific) | UDPglucuronate + Etiocholan-3alpha-ol-17-one ⇌ UDP + Etiocholan-3alpha-ol-17-one 3-glucuronide | cytosol | 2.4.1.17 | KMAKEL_19580 | -
UDPglucuronate beta-D-glucuronosyltransferase(acceptor-unspecific) | UDPglucuronate + 2-Methoxyestrone ⇌ UDP + 2-Methoxyestrone 3-glucuronide | cytosol | 2.4.1.17 | KMAKEL_19580 | -
UDPglucuronate beta-D-glucuronosyltransferase(acceptor-unspecific) | UDPglucuronate + 2-Methoxyestradiol-17beta ⇌ UDP + 2-Methoxy-estradiol-17beta 3-glucuronide | cytosol | 2.4.1.17 | KMAKEL_19580 | -
UDPglucuronate beta-D-glucuronosyltransferase(acceptor-unspecific) | UDPglucuronate + Estriol ⇌ UDP + 16-Glucuronide-estriol | cytosol | 2.4.1.17 | KMAKEL_19580 | -
UDP-glucuronate beta-D-glucuronosyltransferase | UDPglucuronate + Trichloroethanol ⇌ UDP + Urochloralic acid | cytosol | 2.4.1.17 | KMAKEL_19580 | -
rxn11787 | UDPglucuronate + SN-38 ⇌ UDP + SN-38G | cytosol | 2.4.1.17 | KMAKEL_19580 | -
rxn11789 | UDPglucuronate + Codeine ⇌ UDP + Codeine-6-glucuronide | cytosol | 2.4.1.17 | KMAKEL_19580 | -
rxn11790 | UDPglucuronate + Morphine ⇌ UDP + Morphine-3-glucuronide | cytosol | 2.4.1.17 | KMAKEL_19580 | -
rxn11791 | UDPglucuronate + Morphine ⇌ UDP + Morphine-6-glucuronide | cytosol | 2.4.1.17 | KMAKEL_19580 | -
UDPglucuronate beta-D-glucuronosyltransferase (acceptor-unspecific) | UDPglucuronate + ROH ⇌ UDP + Glucuronide | cytosol | 2.4.1.17 | KMAKEL_19580 | -
UDP-glucuronate glucuronohydrolase | H2O + UDPglucuronate → UDP + Glucuronate | cytosol | 2.4.1.17 | KMAKEL_19580 | -
UDP-glucuronate glucuronohydrolase | H2O + UDPglucuronate → UDP + beta-D-Glucuronic acid | cytosol | 2.4.1.17 | KMAKEL_19580 | -
R09426 | UDPglucuronate + 4-(Methylnitrosamino)-1-(3-pyridyl)-1-butanol ⇌ UDP + 4-(Methylnitrosamino)-1-(3-pyridyl)-1-butanol glucuronide | cytosol | 2.4.1.17 | KMAKEL_19580 | -
R09427 | H+ + UDPglucuronate + 4-(Methylnitrosamino)-1-(3-pyridyl)-1-butanol ⇌ UDP + NNAL-N-glucuronide | cytosol | 2.4.1.17 | KMAKEL_19580 | -

Subsystem: nicotine degradation IV